Fatty acid oxidation in Leyella stercorea DSM 18206
Subsystem of Prevotella_stercorea_DSM_18206 (opencobra/cobratoolbox), a genome-scale metabolic model of Leyella stercorea DSM 18206. It holds 14 reactions and 7 genes.

- ATP + Bicarbonate + Acetyl-CoA => H+ + phosphate + ADP + Malonyl-CoA in the cytosol. acetyl-CoA carboxylase (EC 6.4.1.2), encoded by g.23116.CDS.1044.
- acyl carrier protein + Malonyl-CoA <=> CoA + Malonyl-[acyl-carrier protein] in the cytosol. Malonyl-CoA-ACP transacylase (EC 2.3.1.-, 2.3.1.0, 2.3.1.39), encoded by g.23116.CDS.982.
- acyl carrier protein + Acetyl-CoA <=> CoA + Acetyl-ACP in the cytosol. Acetyl-CoA ACP transacylase (EC 2.3.1.-, 2.3.1.179, 2.3.1.180), encoded by g.23116.CDS.427 and g.23116.CDS.1062.
- CoA + ATP + tetradecanoate (n-C14:0) <=> AMP + Diphosphate + Tetradecanoyl-CoA (n-C14:0CoA) in the cytosol. fatty-acid--CoA ligase (tetradecanoate), encoded by g.23116.CDS.1041 or g.23116.CDS.531 or g.23116.CDS.1413.
- CoA + ATP + Hexadecanoate (n-C16:0) <=> AMP + Diphosphate + Palmitoyl-CoA (n-C16:0CoA) in the cytosol. fatty-acid--CoA ligase (hexadecanoate) (EC 6.2.1.3), encoded by g.23116.CDS.1041 or g.23116.CDS.531 or g.23116.CDS.1413.
- CoA + ATP + Hexadecenoate (n-C16:1) <=> AMP + Diphosphate + Hexadecenoyl-CoA (n-C16:1CoA) in the cytosol. fatty-acid--CoA ligase (hexadecenoate), encoded by g.23116.CDS.1041 or g.23116.CDS.531 or g.23116.CDS.1413.
- CoA + ATP + octadecanoate (n-C18:0) <=> AMP + Diphosphate + Stearoyl-CoA (n-C18:0CoA) in the cytosol. fatty-acid--CoA ligase (octadecanoate) (EC 6.2.1.3), encoded by g.23116.CDS.1041 or g.23116.CDS.531 or g.23116.CDS.1413.
- CoA + ATP + octadecenoate (n-C18:1) <=> AMP + Diphosphate + Octadecenoyl-CoA (n-C18:1CoA) in the cytosol. fatty-acid--CoA ligase (octadecenoate), encoded by g.23116.CDS.1041 or g.23116.CDS.531 or g.23116.CDS.1413.
- CoA + ATP + Fatty acid (Anteiso-C15:0) <=> AMP + Diphosphate + fa4coa,Anteiso-C15:0 CoA Anteisopentadecanoyl-CoA in the cytosol. fatty-acid--CoA ligase (ANTEISO15), encoded by g.23116.CDS.1041 or g.23116.CDS.531 or g.23116.CDS.1413.
- CoA + ATP + Fatty acid (Anteiso-C17:0) <=> AMP + Diphosphate + fa12coa,Anteiso-C17:0 CoA Anteisoheptadecanoyl-CoA in the cytosol. fatty-acid--CoA ligase (ANTEISO17), encoded by g.23116.CDS.1041 or g.23116.CDS.531 or g.23116.CDS.1413.
- CoA + ATP + Fatty acid (Iso-C14:0) <=> AMP + Diphosphate + fa1coa,Iso-C14:0 CoA Isotetradecanoyl-CoA in the cytosol. fatty-acid--CoA ligase (ISO14), encoded by g.23116.CDS.1041 or g.23116.CDS.531 or g.23116.CDS.1413.
- CoA + ATP + Fatty acid (Iso-C15:0) <=> AMP + Diphosphate + fa3coa,Iso-C15:0 CoA Isopentadecanoyl-CoA in the cytosol. fatty-acid--CoA ligase (ISO15), encoded by g.23116.CDS.1041 or g.23116.CDS.531 or g.23116.CDS.1413.
- CoA + ATP + Fatty acid (iso-C16:0) <=> AMP + Diphosphate + fa6coa,Iso-C16:0 CoA Isohexadecanoyl-CoA in the cytosol. fatty-acid--CoA ligase (ISO16), encoded by g.23116.CDS.1041 or g.23116.CDS.531 or g.23116.CDS.1413.
- CoA + ATP + Fatty acid (Iso-C17:0) <=> AMP + Diphosphate + fa11coa, Iso-C17:0 CoA Isoheptadecanoyl-CoA in the cytosol. fatty-acid--CoA ligase (ISO17), encoded by g.23116.CDS.1041 or g.23116.CDS.531 or g.23116.CDS.1413.